C_beijerinckii_791 (DriesClose/Validation-PaRMMoSaHN): S-methyl-5-thio-alpha-D-ribose 1-phosphate degradation II
Organism: an organism or community that the file does not name
3 reactions and 10 genes.

1. O-acetyl-L-homoserine:methanethiol 3-amino-3-carboxypropyltransferase (rxn00453_c0), EC 2.5.1.49
   MTTL + O-Acetyl-L-homoserine -> H+ + L-Methionine + Acetate  (cytosol)
   Genes: HFBJIN_01355 or HFBJIN_01360 or HFBJIN_03310 or HFBJIN_03375 or HFBJIN_03410 or HFBJIN_04290 or HFBJIN_18215

2. O-acetyl-L-homoserine:hydrogen sulfide S-(3-amino-3-carboxypropyl)transferase (rxn00952_c0), EC 2.5.1.49
   O-Acetyl-L-homoserine + H2S -> Acetate + Homocysteine  (cytosol)
   Genes: HFBJIN_01355 or HFBJIN_01360 or HFBJIN_03310 or HFBJIN_03375 or HFBJIN_03410 or HFBJIN_04290 or HFBJIN_18215

3. O3-acetyl-L-serine:thiosulfate 2-amino-2-carboxyethyltransferase (reducing, L-cysteine-forming) (rxn05733_c0), EC 2.5.1.49
   O-Acetyl-L-serine + H2S2O3 + trdrd -> H+ + Acetate + L-Cysteine + Sulfite + trdox  (cytosol)
   Genes: HFBJIN_01355 or HFBJIN_01360 or HFBJIN_03150 or HFBJIN_03310 or HFBJIN_03375 or HFBJIN_03410 or HFBJIN_03415 or HFBJIN_04290 or HFBJIN_18215 or HFBJIN_22395